40520.0 (lanl/friendlyNets): Purine metabolism
Organism: Blautia obeum
60 reactions and 61 genes.
The model file names no subsystems; reactions are grouped by the subsystem or pathway that their identifiers have in BiGG, VMH, KEGG or MetaCyc, so a group may be only a fragment of its pathway.

- XTP + H2O => XMP + PPi + 2 H+ in the cytosol. XTP pyrophosphohydrolase (EC 3.6.1.-, 3.6.1.19, 3.6.1.66), encoded by WP_081018911.1.
- H2O + ATP + L-Glutamine + XMP => PPi + AMP + L-Glutamate + 3 H+ + GMP in the cytosol. Xanthosine-5'-phosphate:L-glutamine amido-ligase (AMP-forming) (EC 6.3.5.2), encoded by WP_055060345.1 or WP_055060345.1.
- GMP + H2O => Guanosine + Phosphate in the cytosol. Guanosine 5'-monophosphate phosphohydrolase (EC 3.1.3.5), encoded by WP_242859993.1 or WP_008707617.1.
- Phosphate + Guanosine <=> Guanine + Ribose 1-phosphate in the cytosol. guanosine:phosphate alpha-D-ribosyltransferase (EC 2.4.2.1, 2.4.2.15), encoded by WP_055059935.1.
- PRPP + Guanine => PPi + H+ + GMP in the cytosol. GMP:diphosphate 5-phospho-alpha-D-ribosyltransferase (EC 2.4.2.22, 2.4.2.7, 2.4.2.8), encoded by WP_020993437.1.
- ATP + H+ + GMP <=> ADP + GDP in the cytosol. ATP:GMP phosphotransferase (EC 2.7.4.8), encoded by WP_055059421.1 or WP_081018826.1 or WP_008707981.1.
- Phosphate + Deoxyguanosine <=> Guanine + deoxyribose-1-phosphate in the cytosol. Deoxyguanosine:orthophosphate ribosyltransferase (EC 2.4.2.1, 2.4.2.4), encoded by WP_055059935.1.
- H2O + H+ + Guanine => NH3 + XAN in the cytosol. Guanine aminohydrolase (EC 3.5.4.3), encoded by WP_081018912.1.
- H2O + NAD + HYXN <=> XAN + NADH + H+ in the cytosol. hypoxanthine:NAD+ oxidoreductase (EC 1.17.1.4), encoded by WP_022380732.1 or WP_055059913.1 or WP_055059497.1 or WP_022381429.1 or WP_022381430.1.
- H2O + NAD + XAN => Urate + NADH + H+ in the cytosol. xanthine:NAD+ oxidoreductase (EC 1.1.1.204, 1.17.1.4), encoded by (WP_022380732.1 or WP_055059913.1 or WP_055059497.1) and WP_022381429.1 and WP_022381430.1.
- PRPP + XAN => PPi + H+ + XMP in the cytosol. XMP:pyrophosphate phosphoribosyltransferase (EC 2.4.2.22, 2.4.2.8), encoded by WP_022380651.1.
- H2O + XMP => Xanthosine + Phosphate in the cytosol. Xanthosine 5'-phosphate phosphohydrolase (EC 3.1.3.5), encoded by WP_242859993.1 or WP_008707617.1.
- Phosphate + Xanthosine <=> XAN + Ribose 1-phosphate in the cytosol. Xanthosine:orthophosphate ribosyltransferase (EC 2.4.2.-, 2.4.2.1), encoded by WP_055059935.1.
- Phosphate + Inosine <=> Ribose 1-phosphate + HYXN in the cytosol. inosine:phosphate alpha-D-ribosyltransferase (EC 2.4.2.1, 2.4.2.15), encoded by WP_055059935.1.
- PRPP + HYXN => IMP + PPi + H+ in the cytosol. IMP:diphosphate phospho-D-ribosyltransferase (EC 2.4.2.8), encoded by WP_020993437.1.
- GTP + L-Aspartate + IMP => Phosphate + GDP + 2 H+ + Adenylosuccinate in the cytosol. IMP:L-aspartate ligase (GDP-forming) (EC 6.3.4.4), encoded by WP_022380910.1.
- Adenylosuccinate <=> Fumarate + AMP in the cytosol. N6-(1,2-dicarboxyethyl)AMP AMP-lyase (fumarate-forming) (EC 4.3.2.2), encoded by WP_020994086.1 or WP_020994086.1.
- SAICAR <=> H+ + Fumarate + AICAR in the cytosol. 1-(5'-Phosphoribosyl)-5-amino-4-(N-succinocarboxamide)-imidazole AMP-lyase (EC 4.3.2.2), encoded by WP_020994086.1.
- AICAR + PPi + H+ <=> 5-Amino-4-imidazolecarboxyamide + PRPP in the cytosol. 1-(5'-Phosphoribosyl)-5-amino-4-imidazolecarboxamide:pyrophosphate phosphoribosyltransferase (EC 2.4.2.7), encoded by WP_008703730.1.
- PRPP + Adenine => PPi + AMP + H+ in the cytosol. AMP:diphosphate phospho-D-ribosyltransferase (EC 2.4.2.7, 2.4.2.8), encoded by WP_008703730.1.
- H2O + L-Glutamine + PRPP => 5-Phosphoribosylamine + PPi + L-Glutamate + H+ in the cytosol. 5-phosphoribosylamine:diphosphate phospho-alpha-D-ribosyltransferase (glutamate-amidating) (EC 2.4.2.14), encoded by WP_022381205.1 or WP_008705709.1.
- ATP + Glycine + 5-Phosphoribosylamine => ADP + Phosphate + H+ + GAR in the cytosol. 5-Phospho-D-ribosylamine:glycine ligase (ADP-forming) (EC 6.3.4.13), encoded by WP_008705481.1.
- 10-Formyltetrahydrofolate + GAR <=> H+ + Tetrahydrofolate + N-Formyl-GAR in the cytosol. 10-Formyltetrahydrofolate:5'-phosphoribosylglycinamide formyltransferase (EC 2.1.2.2), encoded by WP_008705482.1.
- 10-Formyltetrahydrofolate + AICAR <=> Tetrahydrofolate + FAICAR in the cytosol. 10-Formyltetrahydrofolate:5'-phosphoribosyl-5-amino-4-imidazolecarboxamide formyltransferase (EC 2.1.2.3), encoded by WP_008705691.1.
- H2O + IMP <=> FAICAR in the cytosol. IMP 1,2-hydrolase (decyclizing) (EC 2.1.2.3, 3.5.4.10), encoded by WP_008705693.1.
- H2O + ATP + L-Glutamine + N-Formyl-GAR => ADP + Phosphate + L-Glutamate + H+ + 5'-Phosphoribosylformylglycinamidine in the cytosol. 5'-Phosphoribosylformylglycinamide:L-glutamine amido-ligase (ADP-forming) (EC 6.3.5.3), encoded by WP_055060265.1 and WP_055060265.1.
- 5'-Phosphoribosylformylglycinamidine + ATP => AIR + ADP + Phosphate + H+ in the cytosol. 2-(Formamido)-N1-(5-phosphoribosyl)acetamidine cyclo-ligase (ADP-forming) (EC 6.3.3.1), encoded by WP_008705483.1.
- H2O + IMP => Phosphate + Inosine in the cytosol. Inosine 5'-monophosphate phosphohydrolase (EC 3.1.3.5, 3.1.3.99), encoded by WP_242859993.1 or WP_008707617.1.
- H2O + NAD + IMP <=> NADH + H+ + XMP in the cytosol. IMP:NAD+ oxidoreductase (EC 1.1.1.205), encoded by WP_008705695.1.
- Deoxyinosine + Phosphate <=> HYXN + deoxyribose-1-phosphate in the cytosol. Deoxyinosine:orthophosphate ribosyltransferase (EC 2.4.2.1, 2.4.2.4), encoded by WP_055059935.1.
- Deoxyadenosine + Phosphate <=> Adenine + deoxyribose-1-phosphate in the cytosol. Deoxyadenosine:orthophosphate ribosyltransferase (EC 2.4.2.1), encoded by WP_055059935.1.
- H2O + H+ + Adenine => NH3 + HYXN in the cytosol. Adenine aminohydrolase (EC 3.5.4.2), encoded by WP_022380385.1.
- Phosphate + Adenosine <=> Adenine + Ribose 1-phosphate in the cytosol. Adenosine:phosphate alpha-D-ribosyltransferase (EC 2.4.2.1), encoded by WP_055059935.1.
- Guanosine 3',5'-bis(diphosphate) + H2O => PPi + GDP in the cytosol. guanosine-3',5'-bis(diphosphate) 3'-diphosphohydrolase (EC 3.1.7.2), encoded by WP_026648799.1.
- ITP + H2O => PPi + 2 H+ + IMP in the cytosol. Inosine 5'-triphosphate pyrophosphohydrolase (EC 3.6.1.-, 3.6.1.19, 3.6.1.8), encoded by WP_081018911.1.
- ATP + AMP + H+ <=> 2 ADP in the cytosol. ATP:AMP phosphotransferase (EC 2.7.4.3), encoded by WP_008707277.1.
- dGMP + H2O => Deoxyguanosine + Phosphate in the cytosol. 2'-Deoxyguanosine 5'-monophosphate phosphohydrolase (EC 3.1.3.5), encoded by WP_242859993.1 or WP_008707617.1.
- GTP + trdrd => H2O + dGTP + trdox in the cytosol. 2'-Deoxyguanosine 5'-triphosphate:oxydized-thioredoxin 2'-oxidoreductase (EC 1.17.4.2), encoded by WP_055059373.1 or WP_055059208.1 or WP_008706456.1.
- dGTP + Pyruvate <=> dGDP + Phosphoenolpyruvate + H+ in the cytosol. dGTP:pyruvate 2-O-phosphotransferase (EC 2.7.1.40), encoded by WP_055052639.1.
- Pyruvate + dATP <=> Phosphoenolpyruvate + H+ + dADP in the cytosol. dATP:pyruvate 2-O-phosphotransferase (EC 2.7.1.40), encoded by WP_055052639.1.
- dAMP + ATP + H+ <=> ADP + dADP in the cytosol. ATP:dAMP phosphotransferase (EC 2.7.4.11, 2.7.4.3), encoded by WP_008707277.1.
- ATP + H+ + dGMP <=> ADP + dGDP in the cytosol. ATP:(d)GMP phosphotransferase (EC 2.7.4.12, 2.7.4.8), encoded by WP_055059421.1 or WP_081018826.1.
- H2O + AMP => Adenosine + Phosphate in the cytosol. Adenosine 5'-monophosphate phosphohydrolase (EC 3.1.3.5), encoded by WP_242859993.1.
- AppppA + H2O <=> ATP + AMP + H+ in the cytosol. P1,P4-bis(5'-adenosyl)-tetraphosphate adenylohydrolase (EC 3.6.1.17, 3.6.1.61), encoded by WP_055060056.1.
- 5-phosphoribosyl-5-carboxyaminoimidazole <=> 5'-Phosphoribosyl-4-carboxy-5-aminoimidazole in the cytosol. 5-carboxyamino-1-(5-phospho-D-ribosyl)imidazole carboxymutase (EC 5.4.99.18), encoded by WP_008705484.1.
- 5'-Phosphoribosyl-4-carboxy-5-aminoimidazole + ATP + L-Aspartate => SAICAR + ADP + Phosphate + H+ in the cytosol. 1-(5-Phosphoribosyl)-5-amino-4-carboxyimidazole:L-aspartate ligase (ADP-forming) (EC 6.3.2.6), encoded by WP_020993888.1.
- ADPribose + H2O => AMP + 2 H+ + ribose-5-phosphate in the cytosol. ADPribose ribophosphohydrolase (EC 3.6.1.-, 3.6.1.13, 3.6.1.21), encoded by WP_055059286.1.
- ATP + Sulfate => PPi + APS in the cytosol. ATP:sulfate adenylyltransferase (EC 2.7.7.4), encoded by WP_070100657.1 or WP_026649863.1.
- Pyruvate + GTP => GDP + Phosphoenolpyruvate + H+ in the cytosol. GTP:pyruvate 2-O-phosphotransferase (EC 2.7.1.40), encoded by WP_055052639.1.
- ATP + GTP => Guanosine 5'-triphosphate,3'-diphosphate + AMP + 2 H+ in the cytosol. ATP:GTP 3'-diphosphotransferase (EC 2.7.6.5), encoded by WP_055053319.1 or WP_020993340.1 or WP_005347231.1 or WP_008702982.1 or WP_026648799.1.
- ATP => cAMP + PPi + H+ in the cytosol. ATP diphosphate-lyase (cyclizing; 3',5'-cyclic-AMP-forming) (EC 4.6.1.1), encoded by WP_020993682.1 or WP_070100643.1.
- H2O + 2 H+ + Urea => CO2 + 2 NH3 in the cytosol. Urea amidohydrolase (EC 3.5.1.5), encoded by (WP_055060021.1 and WP_019163039.1 and WP_008705098.1) or (WP_008705089.1 and WP_055060023.1 and WP_008705090.1 and WP_055060022.1).
- H2O + GTP => Phosphate + GDP + H+ in the cytosol. GTP phosphohydrolase (vesicle-releasing) (EC 3.6.1.15, 3.6.1.5, 3.6.5.1), encoded by WP_055059330.1.
- H2O + dAMP => Phosphate + Deoxyadenosine in the cytosol. 2'-Deoxyadenosine 5'-monophosphate phosphohydrolase (EC 3.1.3.5), encoded by WP_242859993.1 or WP_008707617.1.
- GDP + trdrd => H2O + dGDP + trdox in the cytosol. 2'-Deoxyguanosine 5'-diphosphate:oxidized-thioredoxin 2'-oxidoreductase (EC 1.17.4.1), encoded by WP_055059712.1 or WP_008705666.1 or WP_005421612.1 or WP_005330449.1 or WP_055059703.1.
- ATP + CO2 + NH3 <=> ADP + 2 H+ + Carbamoylphosphate in the cytosol. ATP:carbamate phosphotransferase (EC 2.7.2.2), encoded by WP_055059326.1.
- dITP + H2O => dIMP + PPi + 2 H+ in the cytosol. 2'-Deoxyinosine-5'-triphosphate pyrophosphohydrolase (EC 3.6.1.-, 3.6.1.19), encoded by WP_081018911.1.
- ATP + trdrd => H2O + dATP + trdox in the cytosol. 2'-Deoxyadenosine 5'-triphosphate:oxydized-thioredoxin 2'-oxidoreductase (EC 1.17.4.2), encoded by WP_055059373.1 or WP_055059208.1 or WP_008706456.1.
- 5-Hydroxy-2-oxo-4-ureido-2,5-dihydro-1H-imidazole-5-carboxylate => (R)-Allantoin + CO2 in the cytosol. rxn04457, no gene assigned.
- ATP + GDP => ADP + GTP in the cytosol. ATP:GDP phosphotransferase (EC 2.7.4.6), no gene assigned.